One subsystem of AGORA2 Bifidobacterium longum subsp longum F8, a genome-scale metabolic model of Bifidobacterium longum subsp longum F8, version 2.01: 5 reactions and 7 genes.

1. Ferroxidase, EC 1.16.3.1
   4 Fe2+ + 4 proton + O2 => 4 Fe3+ + 2 Water  (cytosol)
   Genes: BIL_RS09510

2. GTP diphosphokinase, EC 2.7.6.5
   ATP + GTP => AMP + Guanosine 3-diphosphate 5-triphosphate + proton  (cytosol)
   Genes: BIL_RS03950 or BIL_RS03780

3. 5-Nucleotidase (dTMP), EC 3.1.3.35, 3.1.3.5, 3.1.3.89
   Water + NMN => hydrogenphosphate + N-Ribosylnicotinamide  (cytosol)
   Genes: BIL_RS00650 or WP_032684344.1 or BIL_RS00710

4. Riboflavin Kinase, EC 2.7.1.26
   ATP + Riboflavin => ADP + FMN + proton  (cytosol)
   Genes: 722911.3.1619_17_19.peg

5. FMN Adenylyltransferase, EC 2.7.7.2
   ATP + FMN + proton => Flavin adenine dinucleotide oxidized + Diphosphate  (cytosol)
   Genes: 722911.3.1619_17_19.peg

Subsystem: Vitamin B2 metabolism